# Vitamin B6 metabolism - Escherichia coli O55:H7 RM12579 (EPEC)
KEGG pathway elr00750
Organism: Escherichia coli O55:H7 RM12579 (EPEC) (Prokaryotes > Bacteria > Enterobacteria > Escherichia)
Derived from the reference map by orthology, which does not show that the pathway is active here.
Only part of this genome's gene assignments is listed here.
Class: Metabolism > Metabolism of cofactors and vitamins

Pyridoxal phosphate biosynthesis, erythrose-4P => pyridoxal-P (module M00124, complete in this genome):
1. D-Erythrose 4-phosphate <=> 4-Phospho-D-erythronate. D-Erythrose 4-phosphate + NAD+ + H2O <=> 4-Phospho-D-erythronate + NADH + H+ (R01825, EC 1.2.1.72). Catalysed by D-erythrose 4-phosphate dehydrogenase: ECO55CA74_17070.
2. 4-Phospho-D-erythronate <=> 2-Oxo-3-hydroxy-4-phosphobutanoate. 4-Phospho-D-erythronate + NAD+ <=> 2-Oxo-3-hydroxy-4-phosphobutanoate + NADH + H+ (R04210, EC 1.1.1.290). Catalysed by erythronate-4-phosphate dehydrogenase: ECO55CA74_14160.
3. 2-Oxo-3-hydroxy-4-phosphobutanoate <=> O-Phospho-4-hydroxy-L-threonine. O-Phospho-4-hydroxy-L-threonine + 2-Oxoglutarate <=> 2-Oxo-3-hydroxy-4-phosphobutanoate + L-Glutamate (R05085, EC 2.6.1.52). Catalysed by phosphoserine aminotransferase: ECO55CA74_05560.
4. O-Phospho-4-hydroxy-L-threonine => 2-Amino-3-oxo-4-phosphonooxybutyrate. O-Phospho-4-hydroxy-L-threonine + NAD+ <=> 2-Amino-3-oxo-4-phosphonooxybutyrate + NADH + H+ (R05681, EC 1.1.1.262). Catalysed by 4-hydroxythreonine-4-phosphate dehydrogenase: pdxA (ECO55CA74_00270).
5. 2-Amino-3-oxo-4-phosphonooxybutyrate => 3-Amino-2-oxopropyl phosphate. 2-Amino-3-oxo-4-phosphonooxybutyrate <=> 3-Amino-2-oxopropyl phosphate + CO2 (R07406, EC 1.1.1.262). Catalysed by 4-hydroxythreonine-4-phosphate dehydrogenase: pdxA.
6. 3-Amino-2-oxopropyl phosphate => Pyridoxine phosphate. 3-Amino-2-oxopropyl phosphate + 1-Deoxy-D-xylulose 5-phosphate <=> Pyridoxine phosphate + Orthophosphate + 2 H2O (R05838, EC 2.6.99.2). Catalysed by pyridoxine 5-phosphate synthase: ECO55CA74_15315.
7. Pyridoxine phosphate => Pyridoxal phosphate. Pyridoxine phosphate + Oxygen <=> Hydrogen peroxide + Pyridoxal phosphate (R00278, EC 1.4.3.5). Catalysed by pyridoxamine 5'-phosphate oxidase: ECO55CA74_09990.

Further reactions:
* O-Phospho-4-hydroxy-L-threonine => 4-Hydroxy-L-threonine. O-Phospho-4-hydroxy-L-threonine + H2O <=> 4-Hydroxy-L-threonine + Orthophosphate (R05086, EC 4.2.3.1). Catalysed by threonine synthase: ECO55CA74_00020.
* Pyridoxine <=> Pyridoxal. Pyridoxine + NADP+ <=> Pyridoxal + NADPH + H+ (R01708, EC 1.1.1.65). Catalysed by pyridoxine 4-dehydrogenase: ECO55CA74_08625.
* Pyridoxal => Pyridoxal phosphate. ATP + Pyridoxal <=> ADP + Pyridoxal phosphate (R00174, EC 2.7.1.35). Catalysed by pyridoxine kinase: ECO55CA74_09980, pdxK (ECO55CA74_14600).
* Pyridoxine <=> Pyridoxal. Pyridoxine + Oxygen <=> Pyridoxal + Hydrogen peroxide (R01711, EC 1.4.3.5). Catalysed by pyridoxamine 5'-phosphate oxidase: ECO55CA74_09990.
* Pyridoxine => Pyridoxine phosphate. ATP + Pyridoxine <=> ADP + Pyridoxine phosphate (R01909, EC 2.7.1.35). Catalysed by pyridoxine kinase: ECO55CA74_09980, pdxK.
* Pyridoxamine phosphate => Pyridoxal phosphate. Pyridoxamine phosphate + H2O + Oxygen <=> Pyridoxal phosphate + Ammonia + Hydrogen peroxide (R00277, EC 1.4.3.5). Catalysed by pyridoxamine 5'-phosphate oxidase: ECO55CA74_09990.
* Pyridoxamine <=> Pyridoxal. Pyridoxamine + H2O + Oxygen <=> Pyridoxal + Ammonia + Hydrogen peroxide (R01710, EC 1.4.3.5). Catalysed by pyridoxamine 5'-phosphate oxidase: ECO55CA74_09990.
* Pyridoxamine => Pyridoxamine phosphate. ATP + Pyridoxamine <=> ADP + Pyridoxamine phosphate (R02493, EC 2.7.1.35). Catalysed by pyridoxine kinase: ECO55CA74_09980, pdxK.

Modules complete in this genome:
* Pyridoxal phosphate biosynthesis, erythrose-4P => pyridoxal-P (M00124)
